1359162.3 (emmamglass/Bacterial_Pathogens_GENRE_Database): Pyruvate metabolism
Organism: Anaplasma phagocytophilum str. Webster
3 reactions and 3 genes.
The model file names no subsystems; reactions are grouped by the subsystem or pathway that their identifiers have in BiGG, VMH, KEGG or MetaCyc, so a group may be only a fragment of its pathway.
Gene identifiers with a prefix, such as aph:APH_0042, appear to be sequence matches in KEGG and can belong to other species.

1. Glyoxalase Ii, EC 3.1.2.6
   (R)-S-Lactoylglutathione + H2O <=> GSH + D-Lactate + H+  (cytosol)
   Genes: haxi:HAALTHF_35130n

2. Malate Dehydrogenase (Oxaloacetate Decarboxylating) (Nadp+), EC 1.1.1.40
   NADP + L-Malate <=> NADPH + CO2 + Pyruvate  (cytosol)
   Genes: aph:APH_0042

3. Ppdk, EC 2.7.9.1
   Pyruvate + ATP + Phosphate => AMP + Phosphoenolpyruvate + PPi + 2 H+  (cytosol)
   Genes: aph:APH_0185

Genes: haxi:HAALTHF_35130n, aph:APH_0185, aph:APH_0042